A KEGG organism pathway
Organism: Methanoregula formicica (Prokaryotes > Archaea > Methanobacteriota > Methanoregula)
Derived from the reference map by orthology, which does not show that the pathway is active here.

[Reaction sequence 1]
(1) 2-Oxoglutarate + Acetyl-CoA => (R)-2-Hydroxybutane-1,2,4-tricarboxylate. Acetyl-CoA + H2O + 2-Oxoglutarate <=> (R)-2-Hydroxybutane-1,2,4-tricarboxylate + CoA (R00271, EC 2.3.3.14). Catalysed by methanogen homocitrate synthase: Metfor_2593.
(2) (R)-2-Hydroxybutane-1,2,4-tricarboxylate => (Z)-But-1-ene-1,2,4-tricarboxylate. (R)-2-Hydroxybutane-1,2,4-tricarboxylate <=> (Z)-But-1-ene-1,2,4-tricarboxylate + H2O (R03444, EC 4.2.1.114). Catalysed by methanogen homoaconitase large subunit: Metfor_2592; methanogen homoaconitase small subunit: Metfor_2591.
(3) (Z)-But-1-ene-1,2,4-tricarboxylate => Homoisocitrate. Homoisocitrate <=> (Z)-But-1-ene-1,2,4-tricarboxylate + H2O (R04371, EC 4.2.1.114). Catalysed by methanogen homoaconitase large subunit: Metfor_2592; methanogen homoaconitase small subunit: Metfor_2591.
Alternative to steps 2-3: (R)-2-Hydroxybutane-1,2,4-tricarboxylate <=> Homoisocitrate (R09720, EC 4.2.1.114). Catalysed by methanogen homoaconitase large subunit: Metfor_2592; methanogen homoaconitase small subunit: Metfor_2591.
(4) Homoisocitrate => 2-Oxoadipate. Homoisocitrate + NAD+ <=> 2-Oxoadipate + CO2 + NADH + H+ (R01934, EC 1.1.1.87). Catalysed by methanogen homoisocitrate dehydrogenase: Metfor_2589.
(5) 2-Oxoadipate + Acetyl-CoA => (R)-(Homo)2-citrate. 2-Oxoadipate + Acetyl-CoA + H2O <=> (R)-(Homo)2-citrate + CoA (R08331, EC 2.3.3.-). Catalysed by methanogen homocitrate synthase: Metfor_2593.
(6) (R)-(Homo)2-citrate => cis-(Homo)2-aconitate. (R)-(Homo)2-citrate <=> cis-(Homo)2-aconitate + H2O (R10392, EC 4.2.1.114). Catalysed by methanogen homoaconitase large subunit: Metfor_2592; methanogen homoaconitase small subunit: Metfor_2591.
(7) cis-(Homo)2-aconitate => (-)-threo-Iso(homo)2-citrate. cis-(Homo)2-aconitate + H2O <=> (-)-threo-Iso(homo)2-citrate (R10393, EC 4.2.1.114). Catalysed by methanogen homoaconitase large subunit: Metfor_2592; methanogen homoaconitase small subunit: Metfor_2591.
Alternative to steps 6-7: (R)-(Homo)2-citrate <=> (-)-threo-Iso(homo)2-citrate (R10391, EC 4.2.1.114). Catalysed by methanogen homoaconitase large subunit: Metfor_2592; methanogen homoaconitase small subunit: Metfor_2591.
(8) (-)-threo-Iso(homo)2-citrate => 2-Oxopimelate. (-)-threo-Iso(homo)2-citrate + NAD+ <=> 2-Oxopimelate + CO2 + NADH + H+ (R08214, EC 1.1.1.-). Catalysed by methanogen homoisocitrate dehydrogenase: Metfor_2589.
(9) 2-Oxopimelate + Acetyl-CoA => (R)-(Homo)3-citrate. 2-Oxopimelate + Acetyl-CoA + H2O <=> (R)-(Homo)3-citrate + CoA (R08332, EC 2.3.3.-). Catalysed by methanogen homocitrate synthase: Metfor_2593.
(10) (R)-(Homo)3-citrate => cis-(Homo)3-aconitate. (R)-(Homo)3-citrate <=> cis-(Homo)3-aconitate + H2O (R10395, EC 4.2.1.114). Catalysed by methanogen homoaconitase large subunit: Metfor_2592; methanogen homoaconitase small subunit: Metfor_2591.
(11) cis-(Homo)3-aconitate => (-)-threo-Iso(homo)3-citrate. cis-(Homo)3-aconitate + H2O <=> (-)-threo-Iso(homo)3-citrate (R10396, EC 4.2.1.114). Catalysed by methanogen homoaconitase large subunit: Metfor_2592; methanogen homoaconitase small subunit: Metfor_2591.
Alternative to steps 10-11: (R)-(Homo)3-citrate <=> (-)-threo-Iso(homo)3-citrate (R10394, EC 4.2.1.114). Catalysed by methanogen homoaconitase large subunit: Metfor_2592; methanogen homoaconitase small subunit: Metfor_2591.
(12) (-)-threo-Iso(homo)3-citrate => 2-Oxosuberate. (-)-threo-Iso(homo)3-citrate + NAD+ <=> 2-Oxosuberate + CO2 + NADH + H+ (R08215, EC 1.1.1.-). Catalysed by methanogen homoisocitrate dehydrogenase: Metfor_2589.

[Reaction sequence 2]
(1) Pyruvate => (S)-2-Acetolactate. (S)-2-Acetolactate + CO2 <=> 2 Pyruvate (R00226, EC 2.2.1.6). Catalysed by acetolactate synthase I/II/III large subunit: Metfor_1684; acetolactate synthase I/III small subunit: Metfor_1685.
(2) (S)-2-Acetolactate <=> 3-Hydroxy-3-methyl-2-oxobutanoic acid (R05071, EC 1.1.1.86). Catalysed by ketol-acid reductoisomerase: Metfor_2711.
(3) 3-Hydroxy-3-methyl-2-oxobutanoic acid => (R)-2,3-Dihydroxy-3-methylbutanoate. (R)-2,3-Dihydroxy-3-methylbutanoate + NADP+ <=> 3-Hydroxy-3-methyl-2-oxobutanoic acid + NADPH + H+ (R04440, EC 1.1.1.86). Catalysed by ketol-acid reductoisomerase: Metfor_2711.
Alternative to steps 2-3: (S)-2-Acetolactate => (R)-2,3-Dihydroxy-3-methylbutanoate. (R)-2,3-Dihydroxy-3-methylbutanoate + NADP+ <=> (S)-2-Acetolactate + NADPH + H+ (R04439, EC 1.1.1.86). Catalysed by ketol-acid reductoisomerase: Metfor_2711.
(4) (R)-2,3-Dihydroxy-3-methylbutanoate => 3-Methyl-2-oxobutanoic acid. (R)-2,3-Dihydroxy-3-methylbutanoate <=> 3-Methyl-2-oxobutanoic acid + H2O (R04441, EC 4.2.1.9). Catalysed by dihydroxy-acid dehydratase: Metfor_1657.
(5) 3-Methyl-2-oxobutanoic acid <=> L-Valine. L-Valine + 2-Oxoglutarate <=> 3-Methyl-2-oxobutanoic acid + L-Glutamate (R01214, EC 2.6.1.42). Catalysed by branched-chain amino acid aminotransferase: Metfor_1744.
(6) New starting compound: 2-Oxobutanoate => (S)-2-Aceto-2-hydroxybutanoate. Pyruvate + 2-Oxobutanoate <=> (S)-2-Aceto-2-hydroxybutanoate + CO2 (R08648, EC 2.2.1.6). Catalysed by acetolactate synthase I/II/III large subunit: Metfor_1684; acetolactate synthase I/III small subunit: Metfor_1685.
(7) (S)-2-Aceto-2-hydroxybutanoate <=> (R)-3-Hydroxy-3-methyl-2-oxopentanoate (R05069, EC 1.1.1.86). Catalysed by ketol-acid reductoisomerase: Metfor_2711.
(8) (R)-3-Hydroxy-3-methyl-2-oxopentanoate => (R)-2,3-Dihydroxy-3-methylpentanoate. (R)-2,3-Dihydroxy-3-methylpentanoate + NADP+ <=> (R)-3-Hydroxy-3-methyl-2-oxopentanoate + NADPH + H+ (R05068, EC 1.1.1.86). Catalysed by ketol-acid reductoisomerase: Metfor_2711.
(9) (R)-2,3-Dihydroxy-3-methylpentanoate => (S)-3-Methyl-2-oxopentanoic acid. (R)-2,3-Dihydroxy-3-methylpentanoate <=> (S)-3-Methyl-2-oxopentanoic acid + H2O (R05070, EC 4.2.1.9). Catalysed by dihydroxy-acid dehydratase: Metfor_1657.
(10) (S)-3-Methyl-2-oxopentanoic acid <=> L-Isoleucine. L-Isoleucine + 2-Oxoglutarate <=> (S)-3-Methyl-2-oxopentanoic acid + L-Glutamate (R02199, EC 2.6.1.42). Catalysed by branched-chain amino acid aminotransferase: Metfor_1744.

[Reaction sequence 3]
(1) L-Glutamate => N-Acetyl-L-glutamate. Acetyl-CoA + L-Glutamate <=> CoA + N-Acetyl-L-glutamate (R00259, EC 2.3.1.1). Catalysed by glutamate N-acetyltransferase / amino-acid N-acetyltransferase: Metfor_0083.
(2) N-Acetyl-L-glutamate => N-Acetyl-L-glutamate 5-phosphate. ATP + N-Acetyl-L-glutamate <=> ADP + N-Acetyl-L-glutamate 5-phosphate (R02649, EC 2.7.2.8). Catalysed by acetylglutamate kinase: Metfor_0082.
(3) N-Acetyl-L-glutamate 5-phosphate => N-Acetyl-L-glutamate 5-semialdehyde. N-Acetyl-L-glutamate 5-semialdehyde + Orthophosphate + NADP+ <=> N-Acetyl-L-glutamate 5-phosphate + NADPH + H+ (R03443, EC 1.2.1.38). Catalysed by N-acetyl-gamma-glutamyl-phosphate reductase: Metfor_0084.
(4) N-Acetyl-L-glutamate 5-semialdehyde => N-Acetylornithine. N-Acetylornithine + 2-Oxoglutarate <=> N-Acetyl-L-glutamate 5-semialdehyde + L-Glutamate (R02283, EC 2.6.1.11). Catalysed by acetylornithine/N-succinyldiaminopimelate aminotransferase: Metfor_0703.
(5) N-Acetylornithine => L-Ornithine. N-Acetylornithine + L-Glutamate <=> L-Ornithine + N-Acetyl-L-glutamate (R02282, EC 2.3.1.35). Catalysed by glutamate N-acetyltransferase / amino-acid N-acetyltransferase: Metfor_0083.

[Reaction sequence 4]
(1) Pyruvate => (R)-2-Methylmalate. Acetyl-CoA + Pyruvate + H2O <=> (R)-2-Methylmalate + CoA (R07399, EC 2.3.3.21). Catalysed by (R)-citramalate synthase: Metfor_1683.
(2) (R)-2-Methylmalate => 2-Methylmaleate. (R)-2-Methylmalate <=> 2-Methylmaleate + H2O (R03896, EC 4.2.1.35). Catalysed by 3-isopropylmalate/(R)-2-methylmalate dehydratase large subunit: Metfor_0778; 3-isopropylmalate/(R)-2-methylmalate dehydratase small subunit: Metfor_0777.
(3) 2-Methylmaleate => D-erythro-3-Methylmalate. 2-Methylmaleate + H2O <=> D-erythro-3-Methylmalate (R03898, EC 4.2.1.35). Catalysed by 3-isopropylmalate/(R)-2-methylmalate dehydratase large subunit: Metfor_0778; 3-isopropylmalate/(R)-2-methylmalate dehydratase small subunit: Metfor_0777.
(4) D-erythro-3-Methylmalate => 2-Oxobutanoate. 2-Oxobutanoate + CO2 + NADH + H+ <=> D-erythro-3-Methylmalate + NAD+ (R00994, EC 1.1.1.85). Catalysed by 3-isopropylmalate dehydrogenase: Metfor_0776.

[Reaction sequence 5]
(1) 3-Methyl-2-oxobutanoic acid + Acetyl-CoA => alpha-Isopropylmalate. alpha-Isopropylmalate + CoA <=> Acetyl-CoA + 3-Methyl-2-oxobutanoic acid + H2O (R01213, EC 2.3.3.13). Catalysed by 2-isopropylmalate synthase: Metfor_1167.
(2) alpha-Isopropylmalate => (2R,3S)-3-Isopropylmalate. alpha-Isopropylmalate <=> 2-Isopropylmaleate + H2O (R03968, EC 4.2.1.33). Catalysed by 3-isopropylmalate/(R)-2-methylmalate dehydratase large subunit: Metfor_0778; 3-isopropylmalate/(R)-2-methylmalate dehydratase small subunit: Metfor_0777. Then: (2R,3S)-3-Isopropylmalate <=> 2-Isopropylmaleate + H2O (R04001, EC 4.2.1.33). Catalysed by 3-isopropylmalate/(R)-2-methylmalate dehydratase large subunit: Metfor_0778; 3-isopropylmalate/(R)-2-methylmalate dehydratase small subunit: Metfor_0777.
(3) (2R,3S)-3-Isopropylmalate => 4-Methyl-2-oxopentanoate. (2R,3S)-3-Isopropylmalate + NAD+ <=> (2S)-2-Isopropyl-3-oxosuccinate + NADH + H+ (R04426, EC 1.1.1.85). Catalysed by 3-isopropylmalate dehydrogenase: Metfor_0776. Then: 4-Methyl-2-oxopentanoate + CO2 <=> (2S)-2-Isopropyl-3-oxosuccinate (R01652). Non-enzymatic.

[Further reactions]
L-Aspartate => 4-Phospho-L-aspartate. ATP + L-Aspartate <=> ADP + 4-Phospho-L-aspartate (R00480, EC 2.7.2.4). Catalysed by aspartate kinase: Metfor_0058.
4-Phospho-L-aspartate => L-Aspartate 4-semialdehyde. L-Aspartate 4-semialdehyde + Orthophosphate + NADP+ <=> 4-Phospho-L-aspartate + NADPH + H+ (R02291, EC 1.2.1.11). Catalysed by aspartate-semialdehyde dehydrogenase: Metfor_1772.
Links 2-Oxoglutarate + L-Phenylalanine and L-Glutamate + Phenylpyruvate. L-Phenylalanine + 2-Oxoglutarate <=> Phenylpyruvate + L-Glutamate (R00694, EC 2.6.1.1). Catalysed by aspartate aminotransferase: Metfor_0112, Metfor_1448.
Links 2-Oxoglutarate + L-Tyrosine and L-Glutamate + 3-(4-Hydroxyphenyl)pyruvate. L-Tyrosine + 2-Oxoglutarate <=> 3-(4-Hydroxyphenyl)pyruvate + L-Glutamate (R00734, EC 2.6.1.1). Catalysed by aspartate aminotransferase: Metfor_0112, Metfor_1448.
2-Oxoglutarate => Succinyl-CoA. 2 Reduced ferredoxin + Succinyl-CoA + CO2 + 2 H+ <=> 2 Oxidized ferredoxin + 2-Oxoglutarate + CoA (R01197, EC 1.2.7.11, 1.2.7.3). Catalysed by 2-oxoglutarate/2-oxoacid ferredoxin oxidoreductase subunit alpha: Metfor_0760, Metfor_2322; 2-oxoglutarate/2-oxoacid ferredoxin oxidoreductase subunit beta: Metfor_0761, Metfor_2321; 2-oxoglutarate ferredoxin oxidoreductase subunit delta: Metfor_2323; 2-oxoglutarate ferredoxin oxidoreductase subunit gamma: Metfor_2320.
2-Oxoglutarate => Succinyl-CoA. 2-Oxoglutarate + CoA + NAD+ <=> Succinyl-CoA + CO2 + NADH + H+ (R08549, EC 1.2.1.105). Catalysed by dihydrolipoyl dehydrogenase: Metfor_0331.
Homoisocitrate => Oxaloglutarate. Homoisocitrate + NAD+ <=> Oxaloglutarate + NADH + H+ (R04862, EC 1.1.1.87). Catalysed by methanogen homoisocitrate dehydrogenase: Metfor_2589.
Oxaloglutarate => 2-Oxoadipate. Oxaloglutarate <=> 2-Oxoadipate + CO2 (R01936, EC 1.1.1.87). Catalysed by methanogen homoisocitrate dehydrogenase: Metfor_2589.
2-Oxoadipate => Glutaryl-CoA. 2-Oxoadipate + CoA + NAD+ <=> Glutaryl-CoA + CO2 + NADH + H+ (R01933, EC 1.2.1.-). Catalysed by dihydrolipoyl dehydrogenase: Metfor_0331.
2-Oxoadipate <=> L-2-Aminoadipate. L-2-Aminoadipate + 2-Oxoglutarate <=> 2-Oxoadipate + L-Glutamate (R01939, EC 2.6.1.39). Catalysed by 2-aminoadipate transaminase: Metfor_1648, Metfor_2826.
Pyruvate => Acetyl-CoA. Pyruvate + CoA + NAD+ <=> Acetyl-CoA + CO2 + NADH + H+ (R00209, EC 1.2.1.104). Catalysed by dihydrolipoyl dehydrogenase: Metfor_0331.
Pyruvate => Acetyl-CoA. 2 Reduced ferredoxin + Acetyl-CoA + CO2 + 2 H+ <=> 2 Oxidized ferredoxin + Pyruvate + CoA (R01196, EC 1.2.7.1, 1.2.7.11). Catalysed by pyruvate ferredoxin oxidoreductase alpha subunit: Metfor_2540, Metfor_2909; pyruvate ferredoxin oxidoreductase beta subunit: Metfor_2541, Metfor_2908; pyruvate ferredoxin oxidoreductase delta subunit: Metfor_2539, Metfor_2911; pyruvate ferredoxin oxidoreductase gamma subunit: Metfor_2538, Metfor_2910; 2-oxoglutarate/2-oxoacid ferredoxin oxidoreductase subunit alpha: Metfor_0760, Metfor_2322; 2-oxoglutarate/2-oxoacid ferredoxin oxidoreductase subunit beta: Metfor_0761, Metfor_2321.
(S)-2-Acetolactate => (R)-Acetoin. (S)-2-Acetolactate <=> (R)-Acetoin + CO2 (R02948, EC 4.1.1.5). Catalysed by acetolactate decarboxylase: Metfor_2901.
3-Methyl-2-oxobutanoic acid => 2-Methylpropanoyl-CoA. 3-Methyl-2-oxobutanoic acid + CoA + NAD+ <=> 2-Methylpropanoyl-CoA + CO2 + NADH + H+ (R01210, EC 1.2.1.25). Catalysed by dihydrolipoyl dehydrogenase: Metfor_0331.
2-Oxobutanoate => Propanoyl-CoA. 2 Oxidized ferredoxin + 2-Oxobutanoate + CoA <=> 2 Reduced ferredoxin + Propanoyl-CoA + CO2 + 2 H+ (R01199, EC 1.2.7.1). Catalysed by pyruvate ferredoxin oxidoreductase alpha subunit: Metfor_2540, Metfor_2909; pyruvate ferredoxin oxidoreductase beta subunit: Metfor_2541, Metfor_2908; pyruvate ferredoxin oxidoreductase delta subunit: Metfor_2539, Metfor_2911; pyruvate ferredoxin oxidoreductase gamma subunit: Metfor_2538, Metfor_2910.
2-Oxobutanoate <=> (S)-2-Aminobutanoate. (S)-2-Aminobutanoate + 2-Oxoglutarate <=> 2-Oxobutanoate + L-Glutamate (R10991, EC 2.6.1.42). Catalysed by branched-chain amino acid aminotransferase: Metfor_1744.
(S)-3-Methyl-2-oxopentanoic acid => (S)-2-Methylbutanoyl-CoA. (S)-3-Methyl-2-oxopentanoic acid + CoA + NAD+ <=> (S)-2-Methylbutanoyl-CoA + CO2 + NADH + H+ (R03171, EC 1.2.1.25). Catalysed by dihydrolipoyl dehydrogenase: Metfor_0331.
Oxaloacetate <=> L-Aspartate. L-Aspartate + 2-Oxoglutarate <=> Oxaloacetate + L-Glutamate (R00355, EC 2.6.1.1). Catalysed by aspartate aminotransferase: Metfor_0112, Metfor_1448.
alpha-Isopropylmalate => (2R,3S)-3-Isopropylmalate. (2R,3S)-3-Isopropylmalate <=> alpha-Isopropylmalate (R10170, EC 4.2.1.33). Catalysed by 3-isopropylmalate/(R)-2-methylmalate dehydratase large subunit: Metfor_0778; 3-isopropylmalate/(R)-2-methylmalate dehydratase small subunit: Metfor_0777.
(2R,3S)-3-Isopropylmalate => 4-Methyl-2-oxopentanoate. (2R,3S)-3-Isopropylmalate + NAD+ <=> 4-Methyl-2-oxopentanoate + CO2 + NADH + H+ (R10052, EC 1.1.1.85). Catalysed by 3-isopropylmalate dehydrogenase: Metfor_0776.
4-Methyl-2-oxopentanoate <=> L-Leucine. L-Leucine + 2-Oxoglutarate <=> 4-Methyl-2-oxopentanoate + L-Glutamate (R01090, EC 2.6.1.42). Catalysed by branched-chain amino acid aminotransferase: Metfor_1744.
4-Methyl-2-oxopentanoate => 3-Methylbutanoyl-CoA. 4-Methyl-2-oxopentanoate + CoA + NAD+ <=> 3-Methylbutanoyl-CoA + CO2 + NADH + H+ (R01651, EC 1.2.1.25). Catalysed by dihydrolipoyl dehydrogenase: Metfor_0331.
L-Alanine <=> Pyruvate. L-Alanine + Glyoxylate <=> Pyruvate + Glycine (R00369, EC 2.6.1.-). Catalysed by 2-aminoadipate transaminase: Metfor_1648, Metfor_2826.
2-(2'-Methylthio)ethylmalic acid <=> 3-(2'-Methylthio)ethylmalic acid (R08620, EC 4.2.1.170). Catalysed by 3-isopropylmalate/(R)-2-methylmalate dehydratase large subunit: Metfor_0778.
Links 2-Oxo-5-methylthiopentanoic acid and Homomethionine. 2-Oxo-5-methylthiopentanoic acid + L-Amino acid <=> Homomethionine + 2-Oxo acid (R08622, EC 2.6.1.-). Catalysed by branched-chain amino acid aminotransferase: Metfor_1744.
2-(3'-Methylthio)propylmalic acid <=> 3-(3'-Methylthio)propylmalic acid (R08624, EC 4.2.1.170). Catalysed by 3-isopropylmalate/(R)-2-methylmalate dehydratase large subunit: Metfor_0778.
Links 2-Oxo-6-methylthiohexanoic acid and Dihomomethionine. 2-Oxo-6-methylthiohexanoic acid + L-Amino acid <=> Dihomomethionine + 2-Oxo acid (R08626, EC 2.6.1.-). Catalysed by branched-chain amino acid aminotransferase: Metfor_1744.
2-(4'-Methylthio)butylmalic acid <=> 3-(4'-Methylthio)butylmalic acid (R08628, EC 4.2.1.170). Catalysed by 3-isopropylmalate/(R)-2-methylmalate dehydratase large subunit: Metfor_0778.
2-(5'-Methylthio)pentylmalic acid <=> 3-(5'-Methylthio)pentylmalic acid (R08634, EC 4.2.1.170). Catalysed by 3-isopropylmalate/(R)-2-methylmalate dehydratase large subunit: Metfor_0778.
2-(6'-Methylthio)hexylmalic acid <=> 3-(6'-Methylthio)hexylmalic acid (R08641, EC 4.2.1.170). Catalysed by 3-isopropylmalate/(R)-2-methylmalate dehydratase large subunit: Metfor_0778.
2-(7'-Methylthio)heptylmalic acid <=> 3-(7'-Methylthio)heptylmalic acid (R08645, EC 4.2.1.170). Catalysed by 3-isopropylmalate/(R)-2-methylmalate dehydratase large subunit: Metfor_0778.

The pathway described above: 2-Oxocarboxylic acid metabolism - Methanoregula formicica
KEGG pathway mfo01210
Class: Pathway map

2-Oxocarboxylic acids, also called 2-oxo acids and alpha-keto acids, are the most elementary set of metabolites that includes pyruvate (2-oxopropanoate), 2-oxobutanoate, oxaloacetate (2-oxosuccinate) and 2-oxoglutarate. This diagram illustrates the architecture of chain extension and modification reaction modules for 2-oxocarboxylic acids. The chain extension module RM001 is a tricarboxylic pathway where acetyl-CoA derived carbon is used to extend the chain length by one. The chain modification modules RM002 (including RM032) and RM033, together with a reductive amination step (RC00006 or RC00036), generate basic and branched-chain amino acids, respectively. The modification module RM030 is used in the biosynthesis of glucosinolates, a class of plant secondary metabolites, for conversion to oxime followed by addition of thio-glucose moiety. Furthermore, the chain extension from 2-oxoadipate to 2-oxosuberate is followed by coenzyme B biosynthesis in methonogenic archaea.

[Modules complete in this genome]
Valine/isoleucine biosynthesis, pyruvate => valine / 2-oxobutanoate => isoleucine (M00019)
Ornithine biosynthesis, glutamate => ornithine (M00028)
Isoleucine biosynthesis, pyruvate => 2-oxobutanoate (M00535)
2-Oxocarboxylic acid chain extension, 2-oxoglutarate => 2-oxoadipate => 2-oxopimelate => 2-oxosuberate (M00608)
Leucine biosynthesis, 2-oxoisovalerate => 2-oxoisocaproate (M00432)
Pyruvate oxidation, pyruvate => acetyl-CoA (M00307)

[Related pathways]
Citrate cycle (TCA cycle); Arginine biosynthesis; Alanine, aspartate and glutamate metabolism; Glycine, serine and threonine metabolism; Cysteine and methionine metabolism; Valine, leucine and isoleucine biosynthesis; Lysine biosynthesis; Lysine degradation; Pyruvate metabolism; Propanoate metabolism; Methane metabolism
